# De Novo Triacylglycerol Biosynthesis TG(a-25:0/21:0/i-13:0) (PW148567)

Organism: Mus musculus
Category: Metabolic
Propagated by homology from PW039947

## Description
A triglyceride (TG, triacylglycerol, TAG, or triacylglyceride) is an ester derived from glycerol and three fatty acids. Triglycerides are the main constituents of body fat in humans and other animals, as well as vegetable fat. They are also present in the blood to enable the bidirectional transference of adipose fat and blood glucose from the liver, and are a major component of human skin oils. (Wikipedia) De novo biosynthesis of triglycerides is also known as the phosphatidic acid pathway, and it is mainly associated with the liver and adipose tissue. All membrane-localized enzymes are coloured dark green in the image. First, dihydroxyacetone phosphate (or glycerone phosphate) from glycolysis is used by the cytosolic enzyme glycerol-3-phosphate dehydrogenase [NAD(+)] to synthesize sn-glycerol 3-phosphate. Second, the mitochondrial outer membrane enzyme glycerol-3-phosphate acyltransferase esterifies an acyl-group to the sn-1 position of sn-glycerol 3-phosphate to form 1-acyl-sn-glycerol 3-phosphate (lysophosphatidic acid or LPA). The next three steps are localized to the endoplasmic reticulum membrane. The enzyme 1-acyl-sn-glycerol-3-phosphate acyltransferase converts LPA into phosphatidic acid (1,2-diacyl-sn-glycerol 3-phosphate) by esterifying an acyl-group to the sn-2 position of the glycerol backbone. Next, magnesium-dependent phosphatidate phosphatase catalyzes the conversion of phosphatidic acid into diacylglycerol. Last, the enzyme diacylglycerol O-acyltransferase synthesizes triacylglycerol from diacylglycerol and a fatty acyl-CoA.

## Reactions among these elements
1. Dihydroxyacetone phosphate + NADH => Glycerol 3-phosphate + NAD; enzyme: Glycerol-3-phosphate dehydrogenase [NAD(+)], cytoplasmic (Gpd1)
2. Anteisopentacosanoyl-CoA + Glycerol 3-phosphate => Coenzyme A + LysoPA(a-25:0/0:0); enzyme: Glycerol-3-phosphate acyltransferase (Gpam)
3. LysoPA(a-25:0/0:0) + Heneicosanoyl-CoA => Coenzyme A + PA(a-25:0/21:0); enzyme: 1-Acyl-sn-glycerol-3-phosphate acyltransferase
4. PA(a-25:0/21:0) + Water => DG(a-25:0/21:0/0:0) + Phosphate; enzyme: Phosphatidate phosphatase
5. DG(a-25:0/21:0/0:0) + Isotridecanoyl-CoA => TG(a-25:0/21:0/i-13:0) + Coenzyme A; enzyme: Diacylglycerol O-acyltransferase

## Proteins
Glycerol-3-phosphate dehydrogenase [NAD(+)], cytoplasmic (Gpd1, P13707)

## Metabolites
Anteisopentacosanoyl-CoA; Coenzyme A; DG(a-25:0/21:0/0:0); Dihydroxyacetone phosphate; Glycerol 3-phosphate; Heneicosanoyl-CoA; Hydrogen Ion; Isotridecanoyl-CoA; LysoPA(a-25:0/0:0); NAD; NADH; PA(a-25:0/21:0); Phosphate; TG(a-25:0/21:0/i-13:0); Water